Nucleotide salvage pathway in Staphylococcus aureus subsp aureus 120
Subsystem of AGORA2 Staphylococcus aureus subsp aureus 120, a genome-scale metabolic model of Staphylococcus aureus subsp aureus 120, version 2.01. It holds 4 reactions and 4 genes.

reaction | equation | compartment | EC | gene rule | PMID
Adenine Phosphoribosyltransferase | Adenine + 5-Phospho-alpha-D-ribose 1-diphosphate => AMP + Diphosphate | cytosol | 2.4.2.7, 2.4.2.8 | B703_RS0102145 | -
Guanine Phosphoribosyltransferase | Guanine + 5-Phospho-alpha-D-ribose 1-diphosphate => GMP + Diphosphate | cytosol | 2.4.2.22, 2.4.2.7, 2.4.2.8 | B703_RS0104470 | -
Hypoxanthine Phosphoribosyltransferase (Hypoxanthine) | Hypoxanthine + 5-Phospho-alpha-D-ribose 1-diphosphate => IMP + Diphosphate | cytosol | 2.4.2.8 | B703_RS0104470 | -
uracil phosphoribosyltransferase | 5-Phospho-alpha-D-ribose 1-diphosphate + uracil => Diphosphate + UMP | cytosol | 2.4.2.9 | B703_RS0100335 and (B703_RS0100335 or B703_RS0113710) | -

Genes: B703_RS0102145, B703_RS0104470, B703_RS0100335, B703_RS0113710